GCA_900475675.1 (dienerlab/2026_strain_course): trehalose degradation II (cytosolic)
Organism: an organism or community that the file does not name
37 reactions and 1 gene.

1. ATP:D-glucose 6-phosphotransferase, EC 2.7.1.1, 2.7.1.2
   D-Glucose + ATP => H+ + ADP + D-glucose-6-phosphate  (cytosol)
   Genes: LS483403_1_431

2. ITP:D-glucose 6-phosphotransferase, EC 2.7.1.1, 2.7.1.2
   D-Glucose + ITP => H+ + D-glucose-6-phosphate + IDP  (cytosol)
   Genes: LS483403_1_431

3. ATP:D-fructose 6-phosphotransferase, EC 2.7.1.1, 2.7.1.2
   ATP + D-Fructose => H+ + ADP + D-fructose-6-phosphate  (cytosol)
   Genes: LS483403_1_431

4. ITP:D-fructose 6-phosphotransferase, EC 2.7.1.1, 2.7.1.2
   ITP + D-Fructose => H+ + IDP + D-fructose-6-phosphate  (cytosol)
   Genes: LS483403_1_431

5. dATP:D-glucose 6-phosphotransferase, EC 2.7.1.1, 2.7.1.2
   D-Glucose + dATP => H+ + D-glucose-6-phosphate + dADP  (cytosol)
   Genes: LS483403_1_431

6. dATP:D-fructose 6-phosphotransferase, EC 2.7.1.1, 2.7.1.2
   D-Fructose + dATP => H+ + D-fructose-6-phosphate + dADP  (cytosol)
   Genes: LS483403_1_431

7. ATP:D-mannose 6-phosphotransferase, EC 2.7.1.1, 2.7.1.2
   ATP + D-Mannose => H+ + ADP + D-mannose-6-phosphate  (cytosol)
   Genes: LS483403_1_431

8. ITP:D-mannose 6-phosphotransferase, EC 2.7.1.1, 2.7.1.2
   ITP + D-Mannose => H+ + IDP + D-mannose-6-phosphate  (cytosol)
   Genes: LS483403_1_431

9. dATP:D-mannose 6-phosphotransferase, EC 2.7.1.1, 2.7.1.2
   dATP + D-Mannose => H+ + D-mannose-6-phosphate + dADP  (cytosol)
   Genes: LS483403_1_431

10. ATP:beta-D-glucose 6-phosphotransferase, EC 2.7.1.1, 2.7.1.2
   beta-D-Glucose + ATP => H+ + ADP + beta-D-Glucose 6-phosphate  (cytosol)
   Genes: LS483403_1_431

11. ATP:D-glucosamine 6-phosphotransferase, EC 2.7.1.1, 2.7.1.2
   ATP + GLUM => H+ + ADP + D-Glucosamine phosphate  (cytosol)
   Genes: LS483403_1_431

12. ITP:D-glucosamine 6-phosphotransferase, EC 2.7.1.1, 2.7.1.2
   ITP + GLUM => H+ + IDP + D-Glucosamine phosphate  (cytosol)
   Genes: LS483403_1_431

13. dATP:D-glucosamine 6-phosphotransferase, EC 2.7.1.1, 2.7.1.2
   dATP + GLUM => H+ + D-Glucosamine phosphate + dADP  (cytosol)
   Genes: LS483403_1_431

14. ATP:D-hexose 6-phosphotransferase, EC 2.7.1.1, 2.7.1.2
   ATP + D-Hexose => ADP + D-Hexose 6-phosphate  (cytosol)
   Genes: LS483403_1_431

15. ITP:D-hexose 6-phosphotransferase, EC 2.7.1.1, 2.7.1.2
   ITP + D-Hexose => IDP + D-Hexose 6-phosphate  (cytosol)
   Genes: LS483403_1_431

16. dATP:D-hexose 6-phosphotransferase, EC 2.7.1.1, 2.7.1.2
   dATP + D-Hexose => dADP + D-Hexose 6-phosphate  (cytosol)
   Genes: LS483403_1_431

17. ATP:D-hexose 6-phosphotransferase, EC 2.7.1.1, 2.7.1.2
   ATP + Sorbitol => H+ + ADP + Sorbitol 6-phosphate  (cytosol)
   Genes: LS483403_1_431

18. ITP:D-hexose 6-phosphotransferase, EC 2.7.1.1, 2.7.1.2
   ITP + Sorbitol => H+ + IDP + Sorbitol 6-phosphate  (cytosol)
   Genes: LS483403_1_431

19. dATP:D-hexose 6-phosphotransferase, EC 2.7.1.1, 2.7.1.2
   dATP + Sorbitol => H+ + dADP + Sorbitol 6-phosphate  (cytosol)
   Genes: LS483403_1_431

20. ITP:D-glucose 6-phosphotransferase, EC 2.7.1.1, 2.7.1.2
   ITP + ALPHA-D-GLUCOSE => H+ + IDP + 6-O-phosphonato-alpha-D-glucopyranose  (cytosol)
   Genes: LS483403_1_431

21. ITP:D-glucose 6-phosphotransferase, EC 2.7.1.1, 2.7.1.2
   beta-D-Glucose + ITP => H+ + IDP + beta-D-Glucose 6-phosphate  (cytosol)
   Genes: LS483403_1_431

22. ATP:D-fructose 6-phosphotransferase, EC 2.7.1.1, 2.7.1.2
   ATP + D-Fructose => H+ + ADP + 6-O-phosphonato-beta-D-fructofuranose  (cytosol)
   Genes: LS483403_1_431

23. ITP:D-fructose 6-phosphotransferase, EC 2.7.1.1, 2.7.1.2
   ITP + D-Fructose => H+ + IDP + 6-O-phosphonato-beta-D-fructofuranose  (cytosol)
   Genes: LS483403_1_431

24. dATP:D-glucose 6-phosphotransferase, EC 2.7.1.1, 2.7.1.2
   dATP + ALPHA-D-GLUCOSE => H+ + dADP + 6-O-phosphonato-alpha-D-glucopyranose  (cytosol)
   Genes: LS483403_1_431

25. dATP:D-glucose 6-phosphotransferase, EC 2.7.1.1, 2.7.1.2
   beta-D-Glucose + dATP => H+ + dADP + beta-D-Glucose 6-phosphate  (cytosol)
   Genes: LS483403_1_431

26. dATP:D-fructose 6-phosphotransferase, EC 2.7.1.1, 2.7.1.2
   D-Fructose + dATP => H+ + dADP + 6-O-phosphonato-beta-D-fructofuranose  (cytosol)
   Genes: LS483403_1_431

27. ATP:D-mannose 6-phosphotransferase, EC 2.7.1.1, 2.7.1.2
   ATP + ALPHA-D-MANNOSE => H+ + ADP + D-mannose-6-phosphate  (cytosol)
   Genes: LS483403_1_431

28. ATP:D-mannose 6-phosphotransferase, EC 2.7.1.1, 2.7.1.2
   ATP + beta-D-Mannose => H+ + ADP + D-mannose-6-phosphate  (cytosol)
   Genes: LS483403_1_431

29. ITP:D-mannose 6-phosphotransferase, EC 2.7.1.1, 2.7.1.2
   ITP + ALPHA-D-MANNOSE => H+ + IDP + D-mannose-6-phosphate  (cytosol)
   Genes: LS483403_1_431

30. ITP:D-mannose 6-phosphotransferase, EC 2.7.1.1, 2.7.1.2
   ITP + beta-D-Mannose => H+ + IDP + D-mannose-6-phosphate  (cytosol)
   Genes: LS483403_1_431

31. dATP:D-mannose 6-phosphotransferase, EC 2.7.1.1, 2.7.1.2
   dATP + ALPHA-D-MANNOSE => H+ + D-mannose-6-phosphate + dADP  (cytosol)
   Genes: LS483403_1_431

32. dATP:D-mannose 6-phosphotransferase, EC 2.7.1.1, 2.7.1.2
   dATP + beta-D-Mannose => H+ + D-mannose-6-phosphate + dADP  (cytosol)
   Genes: LS483403_1_431

33. ATP:alpha-D-glucose 6-phosphotransferase, EC 2.7.1.1, 2.7.1.2
   ATP + ALPHA-D-GLUCOSE => H+ + ADP + 6-O-phosphonato-alpha-D-glucopyranose  (cytosol)
   Genes: LS483403_1_431

34. ATP:D-glucosamine 6-phosphotransferase, EC 2.7.1.1, 2.7.1.2
   ATP + beta-D-Glucosamine => H+ + ADP + D-Glucosamine phosphate  (cytosol)
   Genes: LS483403_1_431

35. ITP:D-glucosamine 6-phosphotransferase, EC 2.7.1.1, 2.7.1.2
   ITP + beta-D-Glucosamine => H+ + IDP + D-Glucosamine phosphate  (cytosol)
   Genes: LS483403_1_431

36. dATP:D-glucosamine 6-phosphotransferase, EC 2.7.1.1, 2.7.1.2
   dATP + beta-D-Glucosamine => H+ + D-Glucosamine phosphate + dADP  (cytosol)
   Genes: LS483403_1_431

37. ATP:D-fructose 6-phosphotransferase, EC 2.7.1.1, 2.7.1.2
   ATP + FRUCTOSE => H+ + ADP + 6-O-phosphonato-beta-D-fructofuranose  (cytosol)
   Genes: LS483403_1_431